One subsystem of Mergem of CHO translated to metanetx (mergem v1.1.0) (natJimenez/eukaryo_methods), a genome-scale metabolic model of an organism or community that the file does not name: 4 reactions and 5 genes.

1. SPONTPRO-RXN
   H+ + H2O + (S)-1-pyrroline-5-carboxylate <=> L-glutamate-5-semialdehyde  (cytosol)

2. Ornithine--oxo-glutarate aminotransferase
   L-ornithine + 2-oxoglutarate <=> L-glutamate + L-glutamate-5-semialdehyde  (cytosol)
   Genes: gp_EGW__ZERO____ZERO____EIGHT____SEVEN____THREE______FOUR____SIX______ONE__

3. pyrroline-5-carboxylate reductase
   (S)-1-pyrroline-5-carboxylate + NAD(P)H + 2 H+ => L-proline + NAD(P)+  (cytosol)
   Genes: gp_EGW__ONE____ONE____ONE____SEVEN____TWO______FOUR____SIX______ONE__ or gp_EGW__ZERO____SIX____TWO____SIX____EIGHT______FOUR____SIX______ONE__

4. arginase
   H2O + L-arginine => urea + L-ornithine  (cytosol)
   Genes: gp_EGV__NINE____ONE____EIGHT____SIX____FIVE______FOUR____SIX______ONE__ or gp_EGW__ZERO____THREE____FIVE____TWO____ONE______FOUR____SIX______ONE__

Subsystem: L-arginine degradation VI (arginase 2 pathway)